D-galactose degradation I (Leloir pathway) in an organism or community that the file does not name
Subsystem of MGYG000316747.gff (ParkinsonLab/ChickenGIT_modeling), a genome-scale metabolic model of an organism or community that the file does not name. It holds 14 reactions and 7 genes.

reaction | equation | compartment | EC | gene rule | PMID
rxn00214_c0: UDPglucose 4-epimerase | UDP-glucose ⇌ UDP-galactose | cytosol | 5.1.3.2 | MGYG000316747_2_68050_69057 or MGYG000316747_3_37129_38136 | -
rxn00701_c0: UDPglucose:alpha-D-galactose-1-phosphate uridylyltransferase | UDP-glucose + D-Galactose 1-phosphate ⇌ UDP-galactose + Glucose-1-phosphate | cytosol | 2.7.7.12 | MGYG000316747_2_33462_34523 | -
rxn00704_c0: alpha-D-Glucose 1-phosphate 1,6-phosphomutase | Glucose-1-phosphate ⇌ D-glucose-6-phosphate | cytosol | 5.4.2.2, 2.7.5.1 | MGYG000316747_1_72146_73753 or MGYG000316747_1_84647_86158 | -
rxn12204_c0: alpha-D-glucose 1,6-phosphomutase | Glucose-1-phosphate ⇌ beta-D-Glucose 6-phosphate | cytosol | 5.4.2.2, 2.7.5.1 | MGYG000316747_1_72146_73753 or MGYG000316747_1_84647_86158 | -
rxn00295_c0: UDP-N-acetyl-D-glucosamine 4-epimerase | UDP-N-acetylglucosamine ⇌ UDP-N-acetyl-D-galactosamine | cytosol | 5.1.3.7 | MGYG000316747_2_68050_69057 or MGYG000316747_3_37129_38136 | -
rxn00778_c0: D-Ribose 1,5-phosphomutase | Ribose 1-phosphate ⇌ ribose-5-phosphate | cytosol | 5.4.2.2, 2.7.5.1 | MGYG000316747_1_72146_73753 or MGYG000316747_1_84647_86158 | -
rxn01171_c0: D-glucose 1-epimerase | D-Glucose ⇌ beta-D-Glucose | cytosol | 5.1.3.3 | MGYG000316747_24_24535_25566 | -
rxn02138_c0: dTDPglucose 4-epimerase | dTDPglucose ⇌ dTDP-galactose | cytosol | 5.1.3.2 | MGYG000316747_2_68050_69057 or MGYG000316747_3_37129_38136 | -
rxn02379_c0: alpha-D-Hexose 1-phosphate 1,6-phosphomutase | alpha-D-Hexose 1-phosphate ⇌ alpha-D-Hexose 6-phosphate | cytosol | 5.4.2.2, 2.7.5.1 | MGYG000316747_1_72146_73753 or MGYG000316747_1_84647_86158 | -
rxn08582_c0: aldose-1-epimerase | beta D-Galactose ⇌ Galactose | cytosol | 5.1.3.3 | MGYG000316747_24_24535_25566 | -
rxn00808_c0: ATP:D-galactose 1-phosphotransferase | ATP + Galactose → H+ + ADP + D-Galactose 1-phosphate | cytosol | 2.7.1.6 | MGYG000316747_2_34945_36018 | -
rxn15115_c0: D-Ribose 1,5-phosphomutase | Ribose 1-phosphate ⇌ alpha-D-Ribose 5-phosphate | cytosol | 5.4.2.2, 2.7.5.1 | MGYG000316747_1_72146_73753 or MGYG000316747_1_84647_86158 | -
rxn15120_c0: ATP:D-galactose 1-phosphotransferase | ATP + beta D-Galactose → H+ + ADP + D-Galactose 1-phosphate | cytosol | 2.7.1.6 | MGYG000316747_2_34945_36018 | -
rxn15121_c0: ATP:D-galactose 1-phosphotransferase | ATP + alpha-D-Galactose → H+ + ADP + D-Galactose 1-phosphate | cytosol | 2.7.1.6 | MGYG000316747_2_34945_36018 | -